One subsystem of Gut microbiome atlas model msp_0582, a genome-scale metabolic model of [Clostridium] sp. CAG:632 (metagenomic species pangenome msp_0582): 21 reactions.
The model file names no subsystems; reactions are grouped by the subsystem or pathway that their identifiers have in BiGG, VMH, KEGG or MetaCyc, so a group may be only a fragment of its pathway.

- H2O + Chitobiose → 2 N-Acetyl-D-glucosamine in the cytosol. Hexosaminidase (EC 3.2.1.52), no gene assigned.
- ATP + N-Acetyl-D-glucosamine → ADP + N-Acetyl-D-glucosamine 6-phosphate in the cytosol. ATP:N-acetyl-D-glucosamine 6-phosphotransferase (EC 2.7.1.59), no gene assigned.
- H2O + N-Acetyl-D-glucosamine 6-phosphate → Acetate + D-Glucosamine phosphate in the cytosol. N-Acetyl-D-glucosamine-6-phosphate amidohydrolase (EC 3.5.1.25), no gene assigned.
- H2O + D-Glucosamine phosphate ⇌ NH3 + D-fructose-6-phosphate in the cytosol. D-Glucosamine-6-phosphate ketol-isomerase(deaminating) (EC 3.5.99.6), no gene assigned.
- D-Glucosamine1-phosphate ⇌ D-Glucosamine phosphate in the cytosol. D-Glucosamine 1-phosphate 1,6-phosphomutase (EC 5.4.2.10, 5.4.2.2), no gene assigned.
- H2O + Phosphoenolpyruvate + N-Acetyl-D-mannosamine → Phosphate + H+ + Neu5Ac in the cytosol. N-Acetylneuraminate pyruvate-lyase (pyruvate-phosphorylating) (EC 2.5.1.56, 4.1.3.19), no gene assigned.
- CTP + Neu5Ac → PPi + CMP-N-acetylneuraminate in the cytosol. CTP:N-acylneuraminate cytidylyltransferase (EC 2.7.7.43), no gene assigned.
- ATP + GLUM → ADP + D-Glucosamine phosphate in the cytosol. ATP:D-glucosamine phosphotransferase (EC 2.7.1.1, 2.7.1.8), no gene assigned.
- CDP-glucose → H2O + CDP-4-dehydro-6-deoxy-D-glucose in the cytosol. CDPglucose 4,6-hydro-lyase (EC 4.2.1.45), no gene assigned.
- NADH + H+ + CDP-4-dehydro-6-deoxy-D-glucose → H2O + NAD + CDP-4-dehydro-3,6-dideoxy-D-glucose in the cytosol. CDP-4-dehydro-3,6-dideoxy-D-glucose:NAD+ 3-oxydoreductase (EC 1.17.1.1), no gene assigned.
- NADPH + H+ + CDP-4-dehydro-6-deoxy-D-glucose → H2O + NADP + CDP-4-dehydro-3,6-dideoxy-D-glucose in the cytosol. CDP-4-dehydro-3,6-dideoxy-D-glucose:NADP+ 3-oxydoreductase (EC 1.17.1.1), no gene assigned.
- CTP + NeuNGc → PPi + CMP-NeuNGc in the cytosol. CTP:N-acylneuraminate cytidylyltransferase (EC 2.7.7.43), no gene assigned.
- H2O + Phosphoenolpyruvate + N-Acetylmannosamine 6-phosphate → Phosphate + H+ + N-Acetylneuraminate 9-phosphate in the cytosol. N-Acetylneuraminate 9-phosphate pyruvate-lyase (EC 2.5.1.56, 2.5.1.57), no gene assigned.
- Acetyl-CoA + D-Glucosamine1-phosphate → CoA + H+ + N-Acetyl-D-glucosamine1-phosphate in the cytosol. Acetyl-CoA:D-glucosamine-1-phosphate N-acetyltransferase (EC 2.3.1.157, 2.3.1.4), no gene assigned.
- UTP + N-Acetyl-D-glucosamine1-phosphate ⇌ PPi + UDP-N-acetylglucosamine in the cytosol. UTP:N-acetyl-alpha-D-glucosamine-1-phosphate uridylyltransferase (EC 2.7.7.23), no gene assigned.
- UDP-N-acetylglucosamine ⇌ UDP-N-acetyl-D-galactosamine in the cytosol. UDP-N-acetyl-D-glucosamine 4-epimerase (EC 5.1.3.7), no gene assigned.
- UDP-N-acetylglucosamine + Phosphoenolpyruvate ⇌ Phosphate + H+ + UDP-N-acetylglucosamine enolpyruvate in the cytosol. Phosphoenolpyruvate:UDP-N-acetyl-D-glucosamine (EC 2.5.1.7), no gene assigned.
- NADH + H+ + UDP-N-acetylglucosamine enolpyruvate → NAD + UDP-MurNAc in the cytosol. UDP-N-acetylmuramate:NADP+ oxidoreductase (EC 1.1.1.158), no gene assigned.
- NADPH + H+ + UDP-N-acetylglucosamine enolpyruvate → NADP + UDP-MurNAc in the cytosol. UDP-N-acetylmuramate:NADP+ oxidoreductase (EC 1.1.1.158), no gene assigned.
- 2-Oxoglutarate + UDP-L-Ara4N → L-Glutamate + UDP-L-Ara4O in the cytosol. rxn07474 (EC 2.6.1.-), no gene assigned.
- H2O + MurNAc 6-phosphate → D-Lactate + N-Acetyl-D-glucosamine 6-phosphate in the cytosol. N-acetylmuramate 6-phosphate hydrolase (EC 4.2.1.126), no gene assigned.

Subsystem: Amino sugar and nucleotide sugar metabolism